Clostridium_sp_L2_50_kbase_refined (hzauzqy/Exogenous-Nutrients): Beta-alanine metabolism
Organism: an organism or community that the file does not name
4 reactions and 2 genes.

1. Aminobutyraldehyde Dehydrogenase (ABUTD), EC 1.2.1.-, 1.2.1.19, 1.2.1.3
   4-Aminobutanal + H2O + NAD+ → 4-Aminobutanoate + 2 H+ + NADH  (cytosol)
   Genes: Clostridium_sp._L2-50.fna_assembly.RAST.CDS.249

2. 4-Aminobutyraldehyde:nad[c]+ oxidoreductase (ABUTR)
   4-Aminobutanal + H2O + NADP+ ⇌ 4-Aminobutanoate + 2 H+ + NADPH  (cytosol)
   Genes: Clostridium_sp._L2-50.fna_assembly.RAST.CDS.249

3. Aspartate 1-Decarboxylase (ASP1DC), EC 4.1.1.11, 4.1.1.15
   L-aspartate + H+ → beta-alanine + CO2  (cytosol)
   Genes: Clostridium_sp._L2-50.fna_assembly.RAST.CDS.1040

4. Beta-Aminopropion Aldehyde:NAD+ Oxidoreductase (BAMPPALDOX)
   beta-Aminopropion aldehyde + H2O + NAD+ → beta-alanine + 2 H+ + NADH  (cytosol)
   Genes: Clostridium_sp._L2-50.fna_assembly.RAST.CDS.249